Tyrosine, Tryptophan, and Phenylalanine Metabolism in an organism or community that the file does not name
Subsystem of SRR9222417.asm1 (Gibbons-Lab/2021_microbiome_course_data), a genome-scale metabolic model of an organism or community that the file does not name. It holds 17 reactions and 13 genes.
The model file names no subsystems; reactions are grouped by the subsystem or pathway that their identifiers have in BiGG, VMH, KEGG or MetaCyc, so a group may be only a fragment of its pathway.

reaction | equation | compartment | EC | gene rule | PMID
3-deoxy-D-arabino-heptulosonate 7-phosphate synthetase | D-Erythrose 4-phosphate + H2O + Phosphoenolpyruvate => 2-Dehydro-3-deoxy-D-arabino-heptonate 7-phosphate + Phosphate | cytosol | 2.5.1.54 | k141_0_45 | -
3-dehydroquinate synthase | 2-Dehydro-3-deoxy-D-arabino-heptonate 7-phosphate => 3-Dehydroquinate + Phosphate | cytosol | 4.2.3.4 | k141_0_96 or k141_8_52 | -
3-dehydroquinate dehydratase, irreversible | 3-Dehydroquinate => 3-Dehydroshikimate + H2O | cytosol | 4.2.1.10 | k141_0_167 or k141_0_96 or k141_26_18 | -
Shikimate dehydrogenase | 3-Dehydroshikimate + H+ + NADPH <=> NADP+ + Shikimate | cytosol | 1.1.1.25, 1.1.1.282 | k141_0_96 or k141_88_59 | -
Shikimate kinase | ATP + Shikimate => ADP + H+ + Shikimate 5-phosphate | cytosol | 2.7.1.71 | k141_0_96 or k141_8_52 | -
3-phosphoshikimate 1-carboxyvinyltransferase | Phosphoenolpyruvate + Shikimate 5-phosphate <=> 5-O-(1-Carboxyvinyl)-3-phosphoshikimate + Phosphate | cytosol | 2.5.1.19 | k141_0_95 or k141_0_96 | -
Chorismate synthase | 5-O-(1-Carboxyvinyl)-3-phosphoshikimate => Chorismate + Phosphate | cytosol | 4.2.3.5 | k141_0_97 | -
Chorismate mutase | Chorismate => Prephenate | cytosol | 5.4.99.5 | k141_0_45 | -
Prephenate dehydrogenase | NAD+ + Prephenate => 3-(4-Hydroxyphenyl)pyruvate + CO2 + NADH | cytosol | 1.3.1.12 | k141_0_95 | -
Tyrosine transaminase | 2-Oxoglutarate + L-Tyrosine <=> 3-(4-Hydroxyphenyl)pyruvate + L-Glutamate | cytosol | 2.6.1.1, 2.6.1.5, 2.6.1.57, 2.6.1.9 | k141_30_32 or k141_75_110 or k141_78_86 or k141_89_21 | -
Tyrosine transaminase  irreversible | 3-(4-Hydroxyphenyl)pyruvate + L-Glutamate => 2-Oxoglutarate + L-Tyrosine | cytosol | 2.6.1.1, 2.6.1.5, 2.6.1.57, 2.6.1.9 | k141_30_32 or k141_75_3 | -
Phenylalanine transaminase | 2-Oxoglutarate + L-Phenylalanine <=> L-Glutamate + Phenylpyruvate | cytosol | 2.6.1.1, 2.6.1.5, 2.6.1.57, 2.6.1.9 | k141_30_32 or k141_75_110 or k141_75_3 or k141_78_86 or k141_89_21 | -
Prephenate dehydratase | H+ + Prephenate => CO2 + H2O + Phenylpyruvate | cytosol | 4.2.1.51, 4.2.1.91 | k141_0_45 | -
Anthranilate phosphoribosyltransferase | Anthranilate + 5-Phospho-alpha-D-ribose 1-diphosphate => Diphosphate + N-(5-Phospho-D-ribosyl)anthranilate | cytosol | 2.4.2.18 | - | -
Phosphoribosylanthranilate isomerase (irreversible) | N-(5-Phospho-D-ribosyl)anthranilate => 1-(2-Carboxyphenylamino)-1-deoxy-D-ribulose 5-phosphate | cytosol | 5.3.1.24 | - | -
Indole-3-glycerol-phosphate synthase | 1-(2-Carboxyphenylamino)-1-deoxy-D-ribulose 5-phosphate + H+ => C'-(3-Indolyl)-glycerol 3-phosphate + CO2 + H2O | cytosol | 4.1.1.48 | - | -
Tryptophan synthase (indoleglycerol phosphate) | C'-(3-Indolyl)-glycerol 3-phosphate + L-Serine => Glyceraldehyde 3-phosphate + H2O + L-Tryptophan | cytosol | 4.2.1.20 | - | -

Genes: k141_0_45, k141_0_97, k141_0_96, k141_8_52, k141_0_167, k141_26_18, k141_30_32, k141_75_110, k141_75_3, k141_78_86, k141_89_21, k141_0_95, k141_88_59